Tyrosine metabolism in Enterococcus faecalis B4008
Subsystem of AGORA2 Enterococcus faecalis B4008, a genome-scale metabolic model of Enterococcus faecalis B4008, version 2.01. It holds 5 reactions and 6 genes.

1. 3-Hydroxy-L-Tyrosine Carboxy-Lyase (3HLYTCL), EC 4.1.1.28
   L-dopa + proton → Carbon dioxide + Dopamine  (cytosol)
   Genes: 1157399.3.704.peg

2. prephenate dehydrogenase (PPND), EC 1.3.1.12
   Nicotinamide adenine dinucleotide + Prephenate → 3-(4-hydroxyphenyl)pyruvate + Carbon dioxide + Nicotinamide adenine dinucleotide - reduced  (cytosol)
   Genes: 1157399.3.1596_15.peg

3. Tyrosine Transaminase (TYRTA), EC 2.6.1.1, 2.6.1.5, 2.6.1.57, 2.6.1.9
   2-Oxoglutarate + L-tyrosine ⇌ 3-(4-hydroxyphenyl)pyruvate + L-glutamate  (cytosol)
   Genes: 1157399.3.155_21.peg or 1157399.3.2309_21.peg or 1157399.3.950_21.peg

4. PrephenateNADP+ oxidoreductase(decarboxylating) (PPND2), EC 1.3.1.13
   Nicotinamide adenine dinucleotide phosphate + Prephenate → 3-(4-hydroxyphenyl)pyruvate + Carbon dioxide + Nicotinamide adenine dinucleotide phosphate - reduced  (cytosol)
   Genes: SQ5_RS10860

5. L-Tyrosine Carboxy-Lyase (TYRCBOX), EC 4.1.1.25, 4.1.1.28
   proton + L-tyrosine → Carbon dioxide + Tyramine  (cytosol)
   Genes: 1157399.3.704.peg

Genes: 1157399.3.704.peg, 1157399.3.1596_15.peg, SQ5_RS10860, 1157399.3.155_21.peg, 1157399.3.2309_21.peg, 1157399.3.950_21.peg